A KEGG organism pathway
Organism: Moraxella veridica (Prokaryotes > Bacteria > other Gammaproteobacteria > Moraxella)
Derived from the reference map by orthology, which does not show that the pathway is active here.
Only part of this genome's gene assignments is listed here. (part 2 of 2)

[Further reactions]
Glycine <=> L-Serine. 5,10-Methylenetetrahydrofolate + Glycine + H2O <=> Tetrahydrofolate + L-Serine (R00945, EC 2.1.2.1). Catalysed by glycine hydroxymethyltransferase: glyA (ACE1C5_08500).
Glycine <=> Ammonia. Glycine + Tetrahydrofolate + NAD+ <=> 5,10-Methylenetetrahydrofolate + Ammonia + CO2 + NADH + H+ (R01221, EC 1.4.1.27). Catalysed by glycine cleavage system P protein (glycine dehydrogenase): gcvP (ACE1C5_06355); dihydrolipoyl dehydrogenase: lpdA (ACE1C5_00025); glycine cleavage system T protein (aminomethyltransferase): gcvT (ACE1C5_06345); glycine cleavage system H protein: gcvH (ACE1C5_06350).
GTP <=> 2,5-Diamino-6-(5-phospho-D-ribosylamino)pyrimidin-4(3H)-one. GTP + 4 H2O <=> Formate + 2,5-Diamino-6-(5-phospho-D-ribosylamino)pyrimidin-4(3H)-one + 2 Orthophosphate (R00425, EC 3.5.4.25). Catalysed by GTP cyclohydrolase II: ribA (ACE1C5_07090); 3,4-dihydroxy 2-butanone 4-phosphate synthase / GTP cyclohydrolase II: ribBA (ACE1C5_09860).
2,5-Diamino-6-(5-phospho-D-ribosylamino)pyrimidin-4(3H)-one <=> 5-Amino-6-(5'-phosphoribosylamino)uracil. 2,5-Diamino-6-(5-phospho-D-ribosylamino)pyrimidin-4(3H)-one + H2O <=> 5-Amino-6-(5'-phosphoribosylamino)uracil + Ammonia (R03459, EC 3.5.4.26). Catalysed by diaminohydroxyphosphoribosylaminopyrimidine deaminase / 5-amino-6-(5-phosphoribosylamino)uracil reductase: ribD (ACE1C5_09900).
5-Amino-6-(5'-phosphoribosylamino)uracil <=> 5-Amino-6-(5'-phospho-D-ribitylamino)uracil. 5-Amino-6-(5'-phospho-D-ribitylamino)uracil + NADP+ <=> 5-Amino-6-(5'-phosphoribosylamino)uracil + NADPH + H+ (R03458, EC 1.1.1.193). Catalysed by diaminohydroxyphosphoribosylaminopyrimidine deaminase / 5-amino-6-(5-phosphoribosylamino)uracil reductase: ribD.
D-Ribulose 5-phosphate <=> L-3,4-Dihydroxybutan-2-one 4-phosphate. D-Ribulose 5-phosphate <=> L-3,4-Dihydroxybutan-2-one 4-phosphate + Formate (R07281, EC 4.1.99.12). Catalysed by 3,4-dihydroxy 2-butanone 4-phosphate synthase / GTP cyclohydrolase II: ribBA.
5-Amino-6-(1-D-ribitylamino)uracil + L-3,4-Dihydroxybutan-2-one 4-phosphate <=> 6,7-Dimethyl-8-(D-ribityl)lumazine. 5-Amino-6-(1-D-ribitylamino)uracil + L-3,4-Dihydroxybutan-2-one 4-phosphate <=> 6,7-Dimethyl-8-(D-ribityl)lumazine + 2 H2O + Orthophosphate (R04457, EC 2.5.1.78). Catalysed by 6,7-dimethyl-8-ribityllumazine synthase: ribE (ACE1C5_09330).
Demethylmenaquinol <=> Menaquinol. Demethylmenaquinol + S-Adenosyl-L-methionine <=> Menaquinol + S-Adenosyl-L-homocysteine (R09736, EC 2.1.1.163). Catalysed by demethylmenaquinone methyltransferase / 2-methoxy-6-polyprenyl-1,4-benzoquinol methylase: ubiE.
Anthraniloyl-CoA <=> 2-Methylquinolin-4-ol. Anthraniloyl-CoA + 2 Malonyl-CoA <=> 2-Methylquinolin-4-ol + 3 CO2 + 3 CoA (R12049, EC 2.3.1.-). Catalysed by acyl carrier protein: acpP (ACE1C5_08120).
Indoleglycerol phosphate <=> Indole. Indoleglycerol phosphate <=> Indole + D-Glyceraldehyde 3-phosphate (R02340, EC 4.2.1.20). Catalysed by tryptophan synthase alpha chain: trpA (ACE1C5_07140).
L-Methionine <=> S-Adenosyl-L-methionine. Orthophosphate + Diphosphate + S-Adenosyl-L-methionine <=> ATP + L-Methionine + H2O (R00177, EC 2.5.1.6). Catalysed by S-adenosylmethionine synthetase: metK (ACE1C5_02910).
Anthranilate <=> N-(5-Phospho-D-ribosyl)anthranilate. N-(5-Phospho-D-ribosyl)anthranilate + Diphosphate <=> Anthranilate + 5-Phospho-alpha-D-ribose 1-diphosphate (R01073, EC 2.4.2.18). Catalysed by anthranilate phosphoribosyltransferase: trpD (ACE1C5_04230).
Indoleglycerol phosphate <=> L-Tryptophan. L-Serine + Indoleglycerol phosphate <=> L-Tryptophan + D-Glyceraldehyde 3-phosphate + H2O (R02722, EC 4.2.1.20). Catalysed by tryptophan synthase alpha chain: trpA.
L-Arogenate <=> L-Phenylalanine. L-Arogenate <=> L-Phenylalanine + H2O + CO2 (R00691, EC 4.2.1.51). Catalysed by chorismate mutase / prephenate dehydratase: pheA.
L-Glutamate + L-Cysteine => gamma-L-Glutamyl-L-cysteine. ATP + L-Glutamate + L-Cysteine <=> ADP + Orthophosphate + gamma-L-Glutamyl-L-cysteine (R00894, EC 6.3.2.2). Catalysed by glutamate---cysteine ligase: gshA (ACE1C5_10215).
trans,trans-Farnesyl diphosphate <=> di-trans,poly-cis-Undecaprenyl diphosphate. trans,trans-Farnesyl diphosphate + 8 Isopentenyl diphosphate <=> di-trans,poly-cis-Undecaprenyl diphosphate + 8 Diphosphate (R06447, EC 2.5.1.31). Catalysed by undecaprenyl diphosphate synthase: uppS (ACE1C5_02410).
Acetyl-CoA <=> Malonyl-CoA. ATP + Acetyl-CoA + HCO3- <=> ADP + Orthophosphate + Malonyl-CoA (R00742, EC 6.4.1.2). Catalysed by acetyl-CoA carboxylase, biotin carboxylase subunit: accC (ACE1C5_04170), accC (ACE1C5_04705); acetyl-CoA carboxylase carboxyl transferase subunit beta: accD (ACE1C5_07135).
Propanoyl-CoA + Acetyl-CoA <=> 2-Methylacetoacetyl-CoA. Propanoyl-CoA + Acetyl-CoA <=> CoA + 2-Methylacetoacetyl-CoA (R00927, EC 2.3.1.16). Catalysed by acetyl-CoA acyltransferase: fadA.
Pyruvate <=> Acetyl-CoA. Pyruvate + CoA + NAD+ <=> Acetyl-CoA + CO2 + NADH + H+ (R00209, EC 1.2.1.104). Catalysed by pyruvate dehydrogenase E1 component: aceE (ACE1C5_04440); dihydrolipoyl dehydrogenase: lpdA; pyruvate dehydrogenase E2 component (dihydrolipoyllysine-residue acetyltransferase): ACE1C5_04445.
L-Tyrosine <=> 3-(4-Hydroxyphenyl)pyruvate. L-Tyrosine + 2-Oxoglutarate <=> 3-(4-Hydroxyphenyl)pyruvate + L-Glutamate (R00734, EC 2.6.1.9). Catalysed by histidinol-phosphate aminotransferase: hisC.
Dimethylallyl diphosphate <=> tRNA containing 6-isopentenyladenosine. Dimethylallyl diphosphate + tRNA adenine <=> Diphosphate + tRNA containing 6-isopentenyladenosine (R01122, EC 2.5.1.75). Catalysed by tRNA dimethylallyltransferase: miaA (ACE1C5_04515).
Dimethylallyl diphosphate <=> 1-Hydroxy-2-methyl-2-butenyl 4-diphosphate. Dimethylallyl diphosphate + 2 Oxidized ferredoxin + H2O <=> 1-Hydroxy-2-methyl-2-butenyl 4-diphosphate + 2 Reduced ferredoxin + 2 H+ (R08210, EC 1.17.7.4). Catalysed by 4-hydroxy-3-methylbut-2-en-1-yl diphosphate reductase: ispH.
L-Valine <=> 3-Methyl-2-oxobutanoic acid. L-Valine + Pyruvate <=> 3-Methyl-2-oxobutanoic acid + L-Alanine (R01215, EC 2.6.1.66). Catalysed by valine--pyruvate aminotransferase: ACE1C5_10005; alanine-synthesizing transaminase: ACE1C5_05530.
2-Oxoglutarate <=> Succinyl-CoA. 2-Oxoglutarate + CoA + NAD+ <=> Succinyl-CoA + CO2 + NADH + H+ (R08549, EC 1.2.1.105). Catalysed by dihydrolipoyl dehydrogenase: lpdA; 2-oxoglutarate dehydrogenase E2 component (dihydrolipoamide succinyltransferase): odhB (ACE1C5_00020).
L-Glutamate <=> 2-Oxoglutarate. 2 L-Glutamate + NADP+ <=> L-Glutamine + 2-Oxoglutarate + NADPH + H+ (R00114, EC 1.4.1.13). Catalysed by glutamate synthase (NADPH) large chain: gltB (ACE1C5_02990).
L-Glutamate <=> L-Glutamyl 5-phosphate. ATP + L-Glutamate <=> ADP + L-Glutamyl 5-phosphate (R00239, EC 2.7.2.11). Catalysed by glutamate 5-kinase: proB (ACE1C5_06015).
L-Glutamate <=> N-Acetyl-L-glutamate. Acetyl-CoA + L-Glutamate <=> CoA + N-Acetyl-L-glutamate (R00259, EC 2.3.1.1). Catalysed by amino-acid N-acetyltransferase: argA (ACE1C5_00215).
N-Acetyl-L-glutamate <=> N-Acetyl-L-glutamate 5-phosphate. ATP + N-Acetyl-L-glutamate <=> ADP + N-Acetyl-L-glutamate 5-phosphate (R02649, EC 2.7.2.8). Catalysed by acetylglutamate kinase: argB (ACE1C5_06285).
L-Glutamate + L-Aspartate 4-semialdehyde <=> 2-Oxoglutarate + L-2,4-Diaminobutanoate (R06977, EC 2.6.1.76). Catalysed by diaminobutyrate-2-oxoglutarate transaminase: ACE1C5_01375.
Uroporphyrinogen I <=> Coproporphyrinogen I. Uroporphyrinogen I <=> Coproporphyrinogen I + 4 CO2 (R04972, EC 4.1.1.37). Catalysed by uroporphyrinogen decarboxylase: hemE.
3-Phospho-D-glycerate <=> 3-Phosphonooxypyruvate. 3-Phospho-D-glycerate + NAD+ <=> 3-Phosphonooxypyruvate + NADH + H+ (R01513, EC 1.1.1.95). Catalysed by D-3-phosphoglycerate dehydrogenase / 2-oxoglutarate reductase: serA (ACE1C5_00895).
L-Serine <=> Pyruvate. L-Serine <=> Pyruvate + Ammonia (R00220, EC 4.3.1.19). Catalysed by threonine dehydratase: ilvA (ACE1C5_03325).
L-Serine <=> O-Phospho-L-serine. O-Phospho-L-serine + H2O <=> L-Serine + Orthophosphate (R00582, EC 3.1.3.3). Catalysed by phosphoserine phosphatase: serB (ACE1C5_01730).
O-Phospho-L-serine <=> 3-Phosphonooxypyruvate. O-Phospho-L-serine + 2-Oxoglutarate <=> 3-Phosphonooxypyruvate + L-Glutamate (R04173, EC 2.6.1.52). Catalysed by phosphoserine aminotransferase: serC (ACE1C5_05950).
2-(2'-Methylthio)ethylmalic acid <=> 3-(2'-Methylthio)ethylmalic acid (R08620, EC 4.2.1.170). Catalysed by 3-isopropylmalate/(R)-2-methylmalate dehydratase large subunit: leuC.
2-Phospho-D-glycerate <=> Phosphoenolpyruvate. 2-Phospho-D-glycerate <=> Phosphoenolpyruvate + H2O (R00658, EC 4.2.1.11). Catalysed by enolase 1/2/3: eno (ACE1C5_06560).
2-Phospho-D-glycerate <=> 3-Phospho-D-glycerate (R01518, EC 5.4.2.12). Catalysed by 2,3-bisphosphoglycerate-independent phosphoglycerate mutase: gpmI (ACE1C5_05205).
Ammonia <=> L-Glutamine. L-Glutamine + H2O <=> L-Glutamate + Ammonia (R00256, EC 6.3.5.5). Catalysed by carbamoyl-phosphate synthase large subunit: carB; carbamoyl-phosphate synthase small subunit: carA.
L-Proline <=> (S)-1-Pyrroline-5-carboxylate. L-Proline + NAD+ <=> (S)-1-Pyrroline-5-carboxylate + NADH + H+ (R01248, EC 1.5.1.2). Catalysed by pyrroline-5-carboxylate reductase: proC (ACE1C5_08445).
L-Proline <=> (S)-1-Pyrroline-5-carboxylate. L-Proline + NADP+ <=> (S)-1-Pyrroline-5-carboxylate + NADPH + H+ (R01251, EC 1.5.1.2). Catalysed by pyrroline-5-carboxylate reductase: proC.
L-Proline <=> (S)-1-Pyrroline-5-carboxylate. L-Proline + Quinone <=> (S)-1-Pyrroline-5-carboxylate + Hydroquinone (R01253, EC 1.5.5.2). Catalysed by RHH-type transcriptional regulator, proline utilization regulon repressor / proline dehydrogenase / delta 1-pyrroline-5-carboxylate dehydrogenase: putA (ACE1C5_04550).
CDP-diacylglycerol <=> Phosphatidylserine. CDP-diacylglycerol + L-Serine <=> CMP + Phosphatidylserine (R01800, EC 2.7.8.8). Catalysed by CDP-diacylglycerol---serine O-phosphatidyltransferase: pssA (ACE1C5_01065).
Phosphatidylserine <=> Phosphatidylethanolamine. Phosphatidylserine <=> Phosphatidylethanolamine + CO2 (R02055, EC 4.1.1.65). Catalysed by phosphatidylserine decarboxylase: asd (ACE1C5_00380).
ADP <=> ATP. ATP + NDP <=> ADP + Nucleoside triphosphate (R00331, EC 2.7.4.6). Catalysed by nucleoside-diphosphate kinase: ndk (ACE1C5_04120).
L-Ornithine <=> L-Glutamate 5-semialdehyde. L-Ornithine + 2-Oxoglutarate <=> L-Glutamate 5-semialdehyde + L-Glutamate (R00667, EC 2.6.1.13). Catalysed by ornithine--oxo-acid transaminase: ACE1C5_05400.
N-Acetyl-L-glutamate 5-semialdehyde <=> N-Acetyl-L-glutamate 5-phosphate. N-Acetyl-L-glutamate 5-semialdehyde + Orthophosphate + NADP+ <=> N-Acetyl-L-glutamate 5-phosphate + NADPH + H+ (R03443, EC 1.2.1.38). Catalysed by N-acetyl-gamma-glutamyl-phosphate reductase: argC (ACE1C5_06000).
sn-Glycerol 3-phosphate <=> 1-Acyl-sn-glycerol 3-phosphate. sn-Glycerol 3-phosphate + Acyl-CoA <=> 1-Acyl-sn-glycerol 3-phosphate + CoA (R00851, EC 2.3.1.15). Catalysed by glycerol-3-phosphate O-acyltransferase: plsB (ACE1C5_09390).
D-Ribulose 5-phosphate <=> D-Xylulose 5-phosphate (R01529, EC 5.1.3.1). Catalysed by ribulose-phosphate 3-epimerase: rpe (ACE1C5_05270).
2-Polyprenyl-6-methoxy-1,4-benzoquinone <=> 2-Polyprenyl-3-methyl-6-methoxy-1,4-benzoquinone. 2-Polyprenyl-6-methoxy-1,4-benzoquinone + S-Adenosyl-L-methionine <=> 2-Polyprenyl-3-methyl-6-methoxy-1,4-benzoquinone + S-Adenosyl-L-homocysteine (R08774). Catalysed by demethylmenaquinone methyltransferase / 2-methoxy-6-polyprenyl-1,4-benzoquinol methylase: ubiE.
D-Fructose 1,6-bisphosphate <=> Glycerone phosphate + D-Glyceraldehyde 3-phosphate (R01068, EC 4.1.2.13). Catalysed by fructose-bisphosphate aldolase, class II: fba (ACE1C5_05030).
D-Glyceraldehyde 3-phosphate <=> Glycerone phosphate (R01015, EC 5.3.1.1). Catalysed by triosephosphate isomerase (TIM): tpiA (ACE1C5_09250).
D-Glyceraldehyde 3-phosphate + D-Fructose 6-phosphate <=> D-Erythrose 4-phosphate + D-Xylulose 5-phosphate. D-Fructose 6-phosphate + D-Glyceraldehyde 3-phosphate <=> D-Erythrose 4-phosphate + D-Xylulose 5-phosphate (R01067, EC 2.2.1.1). Catalysed by transketolase: tkt (ACE1C5_02395).
D-Glyceraldehyde 3-phosphate + Sedoheptulose 7-phosphate <=> D-Xylulose 5-phosphate + D-Ribose 5-phosphate. Sedoheptulose 7-phosphate + D-Glyceraldehyde 3-phosphate <=> D-Ribose 5-phosphate + D-Xylulose 5-phosphate (R01641, EC 2.2.1.1). Catalysed by transketolase: tkt.
D-Ribose 5-phosphate <=> 5-Phospho-alpha-D-ribose 1-diphosphate. ATP + D-Ribose 5-phosphate <=> AMP + 5-Phospho-alpha-D-ribose 1-diphosphate (R01049, EC 2.7.6.1). Catalysed by ribose-phosphate pyrophosphokinase: ACE1C5_00510.
D-Ribose 5-phosphate <=> D-Ribulose 5-phosphate (R01056, EC 5.3.1.6). Catalysed by ribose 5-phosphate isomerase A: rpiA (ACE1C5_05295).
D-Glyceraldehyde 3-phosphate + Sedoheptulose 7-phosphate <=> D-Erythrose 4-phosphate + D-Fructose 6-phosphate. Sedoheptulose 7-phosphate + D-Glyceraldehyde 3-phosphate <=> D-Erythrose 4-phosphate + D-Fructose 6-phosphate (R08575, EC 2.2.1.2). Catalysed by transaldolase: ACE1C5_04405.
D-Fructose 6-phosphate <=> D-Fructose 1,6-bisphosphate. D-Fructose 1,6-bisphosphate + H2O <=> D-Fructose 6-phosphate + Orthophosphate (R00762, EC 3.1.3.11). Catalysed by fructose-1,6-bisphosphatase I: ACE1C5_01610.
2-Oxoadipate <=> Glutaryl-CoA. 2-Oxoadipate + CoA + NAD+ <=> Glutaryl-CoA + CO2 + NADH + H+ (R01933, EC 1.2.1.-). Catalysed by dihydrolipoyl dehydrogenase: lpdA; 2-oxoglutarate dehydrogenase E2 component (dihydrolipoamide succinyltransferase): odhB.
Indole <=> L-Tryptophan. L-Serine + Indole <=> L-Tryptophan + H2O (R00674, EC 4.2.1.20). Catalysed by tryptophan synthase alpha chain: trpA.
(S)-Malate <=> Fumarate. (S)-Malate <=> Fumarate + H2O (R01082, EC 4.2.1.2). Catalysed by fumarate hydratase, class II: fumC (ACE1C5_05240).
alpha-D-Glucose 6-phosphate <=> beta-D-Glucose 6-phosphate (R02739, EC 5.3.1.9). Catalysed by glucose-6-phosphate isomerase: pgi (ACE1C5_09380).
alpha-D-Glucose 6-phosphate <=> beta-D-Fructose 6-phosphate (R02740, EC 5.3.1.9). Catalysed by glucose-6-phosphate isomerase: pgi.
alpha-D-Glucose 6-phosphate <=> D-Fructose 6-phosphate (R13199, EC 5.3.1.9). Catalysed by glucose-6-phosphate isomerase: pgi.
D-Glucose 6-phosphate <=> D-Fructose 6-phosphate (R00771, EC 5.3.1.9). Catalysed by glucose-6-phosphate isomerase: pgi.
Succinate <=> Fumarate. Quinone + Succinate <=> Hydroquinone + Fumarate (R02164, EC 1.3.5.1). Catalysed by succinate dehydrogenase flavoprotein subunit: sdhA (ACE1C5_00005); succinate dehydrogenase cytochrome b subunit: sdhC (ACE1C5_10360); succinate dehydrogenase membrane anchor subunit: sdhD (ACE1C5_10365).
L-Threonine <=> 2-Oxobutanoate. L-Threonine <=> 2-Oxobutanoate + Ammonia (R00996, EC 4.3.1.19). Catalysed by threonine dehydratase: ilvA.
Fe-coproporphyrin III <=> Coproporphyrin III. Fe-coproporphyrin III + 2 H+ <=> Coproporphyrin III + Fe2+ (R11329, EC 4.99.1.9). Catalysed by protoporphyrin/coproporphyrin ferrochelatase: hemH.
Aminofructose 6-phosphate <=> Iminoerythrose 4-phosphate. Aminofructose 6-phosphate + D-Ribose 5-phosphate <=> Iminoerythrose 4-phosphate + Sedoheptulose 7-phosphate (R06590, EC 2.2.1.1). Catalysed by transketolase: tkt.
AMP <=> ADP. ATP + AMP <=> 2 ADP (R00127, EC 2.7.4.3). Catalysed by adenylate kinase: adk (ACE1C5_06090).
IMP <=> 1-(5'-Phosphoribosyl)-5-formamido-4-imidazolecarboxamide. IMP + H2O <=> 1-(5'-Phosphoribosyl)-5-formamido-4-imidazolecarboxamide (R01127, EC 3.5.4.10). Catalysed by phosphoribosylaminoimidazolecarboxamide formyltransferase / IMP cyclohydrolase: purH (ACE1C5_02725).
IMP <=> Xanthosine 5'-phosphate. IMP + NAD+ + H2O <=> Xanthosine 5'-phosphate + NADH + H+ (R01130, EC 1.1.1.205). Catalysed by IMP dehydrogenase: guaB (ACE1C5_02095).
Xanthosine 5'-phosphate <=> Xanthine. Xanthosine 5'-phosphate + Diphosphate <=> Xanthine + 5-Phospho-alpha-D-ribose 1-diphosphate (R02142, EC 2.4.2.8). Catalysed by hypoxanthine phosphoribosyltransferase: hpt (ACE1C5_01960).
Sulfate <=> Adenylyl sulfate. ATP + Sulfate <=> Diphosphate + Adenylyl sulfate (R00529, EC 2.7.7.4). Catalysed by sulfate adenylyltransferase subunit 2: cysD (ACE1C5_00115).
5-Phosphoribosylamine <=> 5-Phospho-alpha-D-ribose 1-diphosphate. 5-Phosphoribosylamine + Diphosphate + L-Glutamate <=> L-Glutamine + 5-Phospho-alpha-D-ribose 1-diphosphate + H2O (R01072, EC 2.4.2.14). Catalysed by amidophosphoribosyltransferase: purF (ACE1C5_04595).
(S)-3-Hydroxybutanoyl-CoA <=> Acetoacetyl-CoA. (S)-3-Hydroxybutanoyl-CoA + NAD+ <=> Acetoacetyl-CoA + NADH + H+ (R01975, EC 1.1.1.35). Catalysed by 3-hydroxyacyl-CoA dehydrogenase / enoyl-CoA hydratase / 3-hydroxybutyryl-CoA epimerase / enoyl-CoA isomerase: fadB (ACE1C5_00090).
(S)-3-Hydroxybutanoyl-CoA <=> Crotonoyl-CoA. (S)-3-Hydroxybutanoyl-CoA <=> Crotonoyl-CoA + H2O (R03026, EC 4.2.1.17). Catalysed by 3-hydroxyacyl-CoA dehydrogenase / enoyl-CoA hydratase / 3-hydroxybutyryl-CoA epimerase / enoyl-CoA isomerase: fadB.
5-Phosphoribosylamine <=> 5'-Phosphoribosylglycinamide. ATP + 5-Phosphoribosylamine + Glycine <=> ADP + Orthophosphate + 5'-Phosphoribosylglycinamide (R04144, EC 6.3.4.13). Catalysed by phosphoribosylamine---glycine ligase: purD (ACE1C5_04385).
5'-Phosphoribosylglycinamide <=> 5'-Phosphoribosyl-N-formylglycinamide. 10-Formyltetrahydrofolate + 5'-Phosphoribosylglycinamide <=> Tetrahydrofolate + 5'-Phosphoribosyl-N-formylglycinamide (R04325, EC 2.1.2.2). Catalysed by phosphoribosylglycinamide formyltransferase 1: purN (ACE1C5_02545).
5'-Phosphoribosyl-N-formylglycinamide <=> 2-(Formamido)-N1-(5'-phosphoribosyl)acetamidine. ATP + 5'-Phosphoribosyl-N-formylglycinamide + L-Glutamine + H2O <=> ADP + Orthophosphate + 2-(Formamido)-N1-(5'-phosphoribosyl)acetamidine + L-Glutamate (R04463, EC 6.3.5.3). Catalysed by phosphoribosylformylglycinamidine synthase: purL (ACE1C5_00200).
2-(Formamido)-N1-(5'-phosphoribosyl)acetamidine <=> Aminoimidazole ribotide. ATP + 2-(Formamido)-N1-(5'-phosphoribosyl)acetamidine <=> ADP + Orthophosphate + Aminoimidazole ribotide (R04208, EC 6.3.3.1). Catalysed by phosphoribosylformylglycinamidine cyclo-ligase: purM (ACE1C5_02540).
5-Carboxyamino-1-(5-phospho-D-ribosyl)imidazole <=> 1-(5-Phospho-D-ribosyl)-5-amino-4-imidazolecarboxylate (R07405, EC 5.4.99.18). Catalysed by 5-(carboxyamino)imidazole ribonucleotide mutase: purE (ACE1C5_01670).
1-(5-Phospho-D-ribosyl)-5-amino-4-imidazolecarboxylate <=> 1-(5'-Phosphoribosyl)-5-amino-4-(N-succinocarboxamide)-imidazole. ATP + 1-(5-Phospho-D-ribosyl)-5-amino-4-imidazolecarboxylate + L-Aspartate <=> ADP + Orthophosphate + 1-(5'-Phosphoribosyl)-5-amino-4-(N-succinocarboxamide)-imidazole (R04591, EC 6.3.2.6). Catalysed by phosphoribosylaminoimidazole-succinocarboxamide synthase: purC (ACE1C5_00795).
1-(5'-Phosphoribosyl)-5-amino-4-(N-succinocarboxamide)-imidazole <=> 1-(5'-Phosphoribosyl)-5-amino-4-imidazolecarboxamide. 1-(5'-Phosphoribosyl)-5-amino-4-(N-succinocarboxamide)-imidazole <=> Fumarate + 1-(5'-Phosphoribosyl)-5-amino-4-imidazolecarboxamide (R04559, EC 4.3.2.2). Catalysed by adenylosuccinate lyase: purB (ACE1C5_02620).
1-(5'-Phosphoribosyl)-5-amino-4-imidazolecarboxamide <=> 1-(5'-Phosphoribosyl)-5-formamido-4-imidazolecarboxamide. 10-Formyltetrahydrofolate + 1-(5'-Phosphoribosyl)-5-amino-4-imidazolecarboxamide <=> Tetrahydrofolate + 1-(5'-Phosphoribosyl)-5-formamido-4-imidazolecarboxamide (R04560, EC 2.1.2.3). Catalysed by phosphoribosylaminoimidazolecarboxamide formyltransferase / IMP cyclohydrolase: purH.
(2S,3S)-3-Hydroxy-2-methylbutanoyl-CoA <=> 2-Methylacetoacetyl-CoA. (2S,3S)-3-Hydroxy-2-methylbutanoyl-CoA + NAD+ <=> 2-Methylacetoacetyl-CoA + NADH + H+ (R04203, EC 1.1.1.35). Catalysed by 3-hydroxyacyl-CoA dehydrogenase / enoyl-CoA hydratase / 3-hydroxybutyryl-CoA epimerase / enoyl-CoA isomerase: fadB.
(2S,3S)-3-Hydroxy-2-methylbutanoyl-CoA <=> 2-Methylbut-2-enoyl-CoA. (2S,3S)-3-Hydroxy-2-methylbutanoyl-CoA <=> 2-Methylbut-2-enoyl-CoA + H2O (R04204, EC 4.2.1.17). Catalysed by 3-hydroxyacyl-CoA dehydrogenase / enoyl-CoA hydratase / 3-hydroxybutyryl-CoA epimerase / enoyl-CoA isomerase: fadB.
2-Octaprenyl-6-methoxy-1,4-benzoquinone <=> 2-Octaprenyl-3-methyl-6-methoxy-1,4-benzoquinone. 2-Octaprenyl-6-methoxy-1,4-benzoquinone + S-Adenosyl-L-methionine <=> 2-Octaprenyl-3-methyl-6-methoxy-1,4-benzoquinone + S-Adenosyl-L-homocysteine (R04990). Catalysed by demethylmenaquinone methyltransferase / 2-methoxy-6-polyprenyl-1,4-benzoquinol methylase: ubiE.
2-Octaprenyl-3-methyl-5-hydroxy-6-methoxy-1,4-benzoquinone <=> Ubiquinone-8. 2-Octaprenyl-3-methyl-5-hydroxy-6-methoxy-1,4-benzoquinone + S-Adenosyl-L-methionine <=> Ubiquinone-8 + S-Adenosyl-L-homocysteine (R05614, EC 2.1.1.64). Catalysed by 2-polyprenyl-6-hydroxyphenyl methylase / 3-demethylubiquinone-9 3-methyltransferase: ubiG.
UDP-glucose <=> D-Glucose 1-phosphate. UTP + D-Glucose 1-phosphate <=> Diphosphate + UDP-glucose (R00289, EC 2.7.7.9). Catalysed by UTP--glucose-1-phosphate uridylyltransferase: ACE1C5_09385.
Enzyme N6-(dihydrolipoyl)lysine + NAD+ <=> Enzyme N6-(lipoyl)lysine + NADH + H+ (R07618, EC 1.8.1.4). Catalysed by dihydrolipoyl dehydrogenase: lpdA.

The pathway described above: Biosynthesis of secondary metabolites - Moraxella veridica
KEGG pathway mvf01110

[Modules complete in this genome]
Valine/isoleucine biosynthesis, pyruvate => valine / 2-oxobutanoate => isoleucine (M00019)
Cysteine biosynthesis, serine => cysteine (M00021)
Shikimate pathway, phosphoenolpyruvate + erythrose-4P => chorismate (M00022)
Tryptophan biosynthesis, chorismate => tryptophan (M00023)
Phenylalanine biosynthesis, chorismate => phenylpyruvate => phenylalanine (M00024)
Histidine biosynthesis, PRPP => histidine (M00026)
Glyoxylate cycle (M00012)
Heme biosynthesis, plants and bacteria, glutamate => heme (M00121)
Leucine biosynthesis, 2-oxoisovalerate => 2-oxoisocaproate (M00432)
